Pathway: Galactose metabolism - Salmonella enterica subsp. enterica serovar Agona 24249
KEGG pathway sens00052
Organism: Salmonella enterica subsp. enterica serovar Agona 24249 (Prokaryotes > Bacteria > Enterobacteria > Salmonella)
The steps and any description are KEGG's general ones. This genome's genes are matched to them by orthology.
Class: Metabolism > Carbohydrate metabolism

Galactose degradation, Leloir pathway, galactose => alpha-D-glucose-1P (module M00632, complete in this genome):
(1) D-Galactose <=> alpha-D-Galactose (R10619, EC 5.1.3.3). Catalysed by aldose 1-epimerase: galM (Q786_03750), Q786_19705.
(2) alpha-D-Galactose => alpha-D-Galactose 1-phosphate. ATP + alpha-D-Galactose <=> ADP + alpha-D-Galactose 1-phosphate (R01092, EC 2.7.1.6). Catalysed by galactokinase: Q786_03755.
(3) alpha-D-Galactose 1-phosphate + UDP-glucose <=> UDP-alpha-D-galactose + D-Glucose 1-phosphate. UDP-glucose + alpha-D-Galactose 1-phosphate <=> D-Glucose 1-phosphate + UDP-alpha-D-galactose (R00955, EC 2.7.7.12). Catalysed by UDPglucose--hexose-1-phosphate uridylyltransferase: Q786_03760.
(4) UDP-alpha-D-galactose <=> UDP-glucose. UDP-glucose <=> UDP-alpha-D-galactose (R00291, EC 5.1.3.2). Catalysed by UDP-glucose 4-epimerase: Q786_03765.

Further reactions:
- D-Tagatose 6-phosphate <=> D-Tagatose 1,6-bisphosphate. D-Tagatose 6-phosphate + ATP <=> D-Tagatose 1,6-bisphosphate + ADP (R03236, EC 2.7.1.11). Catalysed by 6-phosphofructokinase 1: Q786_19950; 6-phosphofructokinase 2: Q786_08625.
- D-Tagatose 1,6-bisphosphate <=> Glycerone phosphate + D-Glyceraldehyde 3-phosphate (R01069, EC 4.1.2.40). Catalysed by tagatose 1,6-diphosphate aldolase GatY/KbaY: gatY (Q786_15860); D-tagatose-1,6-bisphosphate aldolase subunit GatZ/KbaZ: Q786_15865.
- D-Tagatose 6-phosphate <=> D-Tagatose 1,6-bisphosphate. CTP + D-Tagatose 6-phosphate <=> CDP + D-Tagatose 1,6-bisphosphate (R03237, EC 2.7.1.11). Catalysed by 6-phosphofructokinase 1: Q786_19950; 6-phosphofructokinase 2: Q786_08625.
- D-Tagatose 6-phosphate <=> D-Tagatose 1,6-bisphosphate. UTP + D-Tagatose 6-phosphate <=> UDP + D-Tagatose 1,6-bisphosphate (R03238, EC 2.7.1.11). Catalysed by 6-phosphofructokinase 1: Q786_19950; 6-phosphofructokinase 2: Q786_08625.
- D-Tagatose 6-phosphate <=> D-Tagatose 1,6-bisphosphate. ITP + D-Tagatose 6-phosphate <=> IDP + D-Tagatose 1,6-bisphosphate (R03239, EC 2.7.1.11). Catalysed by 6-phosphofructokinase 1: Q786_19950; 6-phosphofructokinase 2: Q786_08625.
- Galactitol => Galactitol 1-phosphate. Galactitol + Protein N(pi)-phospho-L-histidine <=> Galactitol 1-phosphate + Protein histidine (R05570, EC 2.7.1.200). Catalysed by galactitol PTS system EIIA component: Q786_07145, Q786_15870, Q786_18545; galactitol PTS system EIIB component: Q786_07160, Q786_15875, Q786_18540; galactitol PTS system EIIC component: Q786_07155, gatC (Q786_15880), gatC (Q786_18535).
- Galactitol 1-phosphate => D-Tagatose 6-phosphate. Galactitol 1-phosphate + NAD+ <=> D-Tagatose 6-phosphate + NADH + H+ (R05571, EC 1.1.1.251). Catalysed by galactitol-1-phosphate 5-dehydrogenase: Q786_15885.
- D-Galactose <=> D-Tagatose (R13545, EC 5.3.1.4). Catalysed by L-arabinose isomerase: Q786_00510.
- alpha-D-Glucose <=> alpha-D-Glucose 6-phosphate. ATP + alpha-D-Glucose <=> ADP + alpha-D-Glucose 6-phosphate (R01786, EC 2.7.1.2). Catalysed by glucokinase: glk (Q786_11870).
- alpha-D-Galactosyl-(1->3)-1D-myo-inositol <=> D-Galactose + myo-Inositol. alpha-D-Galactosyl-(1->3)-1D-myo-inositol + H2O <=> myo-Inositol + D-Galactose (R01194, EC 3.2.1.22). Catalysed by alpha-galactosidase: Q786_21105.
- Raffinose => Sucrose. Raffinose + H2O <=> D-Galactose + Sucrose (R01103, EC 3.2.1.22). Catalysed by alpha-galactosidase: Q786_21105.
- Sucrose => D-Glucose + D-Fructose. Sucrose + H2O <=> D-Fructose + D-Glucose (R00801, EC 3.2.1.20). Catalysed by alpha-glucosidase: Q786_01975.
- Melibiose => D-Galactose + D-Glucose. Melibiose + H2O <=> D-Galactose + D-Glucose (R01101, EC 3.2.1.22). Catalysed by alpha-galactosidase: Q786_21105.
- Stachyose => D-Galactose + Raffinose. Stachyose + H2O <=> Raffinose + D-Galactose (R03634, EC 3.2.1.22). Catalysed by alpha-galactosidase: Q786_21105.
- D-Gal alpha 1->6D-Gal alpha 1->6D-Glucose => Melibiose + D-Galactose. D-Gal alpha 1->6D-Gal alpha 1->6D-Glucose + H2O <=> D-Galactose + Melibiose (R05549, EC 3.2.1.22). Catalysed by alpha-galactosidase: Q786_21105.
- D-Glucose 1-phosphate <=> UDP-glucose. UTP + D-Glucose 1-phosphate <=> Diphosphate + UDP-glucose (R00289, EC 2.7.7.9). Catalysed by UTP--glucose-1-phosphate uridylyltransferase: Q786_06430, Q786_10360.
- D-Glucose 1-phosphate <=> alpha-D-Glucose 6-phosphate (R00959, EC 5.4.2.2). Catalysed by phosphoglucomutase: Q786_03435.
- 3-beta-D-Galactosyl-sn-glycerol <=> Glycerol + D-Galactose. 3-beta-D-Galactosyl-sn-glycerol + H2O <=> D-Galactose + Glycerol (R01104, EC 3.2.1.22). Catalysed by alpha-galactosidase: Q786_21105.
- Epimelibiose <=> D-Mannose + D-Galactose. Epimelibiose + H2O <=> D-Mannose + D-Galactose (R01329, EC 3.2.1.22). Catalysed by alpha-galactosidase: Q786_21105.
- Melibiitol <=> D-Sorbitol + D-Galactose. Melibiitol + H2O <=> D-Sorbitol + D-Galactose (R02926, EC 3.2.1.22). Catalysed by alpha-galactosidase: Q786_21105.

Modules complete in this genome:
- Galactose degradation, Leloir pathway, galactose => alpha-D-glucose-1P (M00632)
- UDP-Gal biosynthesis, Gal => UDP-Gal (M00554)
